Pentose phosphate pathway in Escherichia coli P0304816 8
Subsystem of AGORA2 Escherichia coli P0304816 8, a genome-scale metabolic model of Escherichia coli P0304816 8, version 2.01. It holds 28 reactions and 20 genes.

reaction | equation | compartment | EC | gene rule | PMID
5-dehydro-D-gluconate reductase | 5-Dehydro-D-gluconate + proton + Nicotinamide adenine dinucleotide phosphate - reduced <=> D-gluconate + Nicotinamide adenine dinucleotide phosphate | cytosol | 1.1.1.69 | - | -
gluconokinase | ATP + D-gluconate => 6-Phospho-D-gluconate + ADP + proton | cytosol | 2.7.1.12 | ECP03048168_RS18210 | -
6-phosphogluconate dehydratase | 6-Phospho-D-gluconate => 2-Dehydro-3-deoxy-D-gluconate 6-phosphate + Water | cytosol | 4.2.1.12 | 1116184.3.1982_2.peg | -
2-dehydro-3-deoxy-phosphogluconate aldolase | 2-Dehydro-3-deoxy-D-gluconate 6-phosphate => Glyceraldehyde 3-phosphate + Pyruvate | cytosol | 4.1.2.14 | - | -
2-Deoxy-D-ribose-5-phosphate acetaldehyde-lyase | 2-deoxy-D-ribose 5-phosphate(2-) <=> Acetaldehyde + Glyceraldehyde 3-phosphate | cytosol | 4.1.2.4 | ECP03048168_RS24090 | -
Transaldolase | Glyceraldehyde 3-phosphate + Sedoheptulose 7-phosphate <=> D-Erythrose 4-phosphate + D-Fructose 6-phosphate | cytosol | 2.2.1.2 | 1116184.3.2561_41.peg or 1116184.3.4782_41.peg | -
Sedoheptulose 1,7-bisphosphate D-glyceraldehyde-3-phosphate-lyase | Sedoheptulose 1,7-bisphosphate <=> Dihydroxyacetone phosphate + D-Erythrose 4-phosphate | cytosol | 4.1.2.13 | ECP03048168_RS15720 or ECP03048168_RS11295 | -
Transketolase | D-Erythrose 4-phosphate + D-xylulose 5-phosphate(2-) <=> D-Fructose 6-phosphate + Glyceraldehyde 3-phosphate | cytosol | 2.2.1.1 | 1116184.3.2562_42.peg or 1116184.3.3107_42.peg | -
Transketolase | alpha-D-Ribose 5-phosphate + D-xylulose 5-phosphate(2-) <=> Glyceraldehyde 3-phosphate + Sedoheptulose 7-phosphate | cytosol | 2.2.1.1 | 1116184.3.2562_42.peg or 1116184.3.3107_42.peg | -
ATPSedoheptulose 7-phosphate 1-phosphotransferase | ATP + Sedoheptulose 7-phosphate => ADP + proton + Sedoheptulose 1,7-bisphosphate | cytosol | 2.7.1.11 | ECP03048168_RS21300 | -
Phosphogluconate Dehydrogenase | 6-Phospho-D-gluconate + Nicotinamide adenine dinucleotide phosphate => Carbon dioxide + Nicotinamide adenine dinucleotide phosphate - reduced + D-ribulose 5-phosphate(2-) | cytosol | 1.1.1.351, 1.1.1.44 | 1116184.3.2153_18.peg | -
Ribulose 5-Phosphate 3-Epimerase | D-ribulose 5-phosphate(2-) <=> D-xylulose 5-phosphate(2-) | cytosol | 5.1.3.1 | ECP03048168_RS17935 | -
Ribose-5-Phosphate Isomerase | alpha-D-Ribose 5-phosphate <=> D-ribulose 5-phosphate(2-) | cytosol | 5.3.1.6 | - | -
Deoxyribokinase | ATP + 2-deoxy-D-ribose => 2-deoxy-D-ribose 5-phosphate(2-) + ADP + proton | cytosol | 2.7.1.15 | ECP03048168_RS20440 | -
2-Deoxy-D-Ribose 1-Phosphate 1, 5-Phosphomutase Ec:5.4.2.7 | 2-Deoxy-D-ribose 1-phosphate <=> 2-deoxy-D-ribose 5-phosphate(2-) | cytosol | 5.4.2.7 | ECP03048168_RS24100 | -
beta-D-Glucose-6-phosphateNADP+ 1-oxoreductase | beta-D-glucose 6-phosphate + Nicotinamide adenine dinucleotide phosphate <=> 6-phospho-D-glucono-1,5-lactone + proton + Nicotinamide adenine dinucleotide phosphate - reduced | cytosol | 1.1.1.49 | 1116184.3.1983_46.peg | -
6-Phosphogluconolactonase | 6-phospho-D-glucono-1,5-lactone + Water => 6-Phospho-D-gluconate + proton | cytosol | 3.1.1.31 | 1116184.3.757_32.peg | -
glucose 6-phosphate dehydrogenase | D-Glucose 6-phosphate + Nicotinamide adenine dinucleotide phosphate => 6-phospho-D-glucono-1,5-lactone + proton + Nicotinamide adenine dinucleotide phosphate - reduced | cytosol | - | 1116184.3.1983_46.peg | -
Glucose dehydrogenase (ubiquinone-8 as acceptor), periplasmatic | D-glucose [periplasm] + Water [periplasm] + Ubiquinone-8 [cytosol] => D-gluconate [periplasm] + proton [periplasm] + Ubiquinol-8 [cytosol] | several | - | - | -
beta-D-Glucose:quinone 1-oxoreductase (menaquinone) | beta D-glucose + Menaquinone 8 <=> Gluconolactone + Menaquinol 8 | cytosol | - | 1116184.3.88_17.peg | -
beta-D-Glucose:quinone 1-oxoreductase (ubiquinone), irreversible | beta D-glucose + Ubiquinone-8 => Gluconolactone + Ubiquinol-8 | cytosol | - | 1116184.3.88_17.peg | -
L-idonate 5-dehydrogenase | 5-Dehydro-D-gluconate + proton + Nicotinamide adenine dinucleotide - reduced <=> L-Idonate + Nicotinamide adenine dinucleotide | cytosol | 1.1.1.264 | - | -
Phosphopentomutase | alpha-D-Ribose 1-phosphate <=> alpha-D-Ribose 5-phosphate | cytosol | 5.4.2.-, 5.4.2.2, 5.4.2.7 | ECP03048168_RS24100 | -
Phosphoribosylpyrophosphate Synthetase | ATP + alpha-D-Ribose 5-phosphate <=> AMP + proton + 5-Phospho-alpha-D-ribose 1-diphosphate | cytosol | 2.7.6.1 | ECP03048168_RS06815 | -
Ribokinase | ATP + D-ribose => ADP + proton + alpha-D-Ribose 5-phosphate | cytosol | 2.7.1.15 | ECP03048168_RS20440 | -
D-Ribulokinase | ATP + D-ribulose => ADP + proton + D-ribulose 5-phosphate(2-) | cytosol | 2.7.1.47 | ECP03048168_RS00130 | -
L-ribulokinase (L-ribulose) | ATP + L-Ribulose => ADP + proton + L-Ribulose 5-phosphate | cytosol | 2.7.1.16 | ECP03048168_RS00130 | -
Xylulokinase | ATP + D-xylulose => ADP + proton + D-xylulose 5-phosphate(2-) | cytosol | 2.7.1.17 | ECP03048168_RS19415 | -